Arginine and proline metabolism in Shewanella baltica (strain OS185)
Subsystem of Path2Models BMID000000141705, a genome-scale metabolic model of Shewanella baltica (strain OS185). It holds 63 reactions and 90 genes.
The model assigns no subsystems; reactions are grouped by the KEGG pathway of their KEGG reaction, so a group may be only a fragment of its pathway. Arrows are two-way because the pipeline did not curate directions.

1. L-Glutamate:ammonia ligase (ADP-forming), EC 6.3.1.2
   H(+) + L-glutamine zwitterion + ADP + phosphate <-> NH4(+) + ATP + L-glutamate  (intracellular)
   Genes: Shew185_0307 or Shew185_1165 or Shew185_2138 or Shew185_3050 or MetaCyc_GJ99_324_MONOMER

2. L-glutamate:NAD+ oxidoreductase (deaminating), EC 1.4.1.2, 1.4.1.3, 1.4.1.4
   H2O + NAD(+) + L-glutamate <-> H(+) + NADH(2-) + NH4(+) + 2-oxoglutarate  (intracellular)
   Genes: Shew185_2433 or Shew185_1221 or Shew185_1222 or Shew185_2282 or MetaCyc_GJ99_2496_MONOMER

3. N2-Acetyl-L-ornithine:2-oxoglutarate aminotransferase, EC 2.6.1.11
   2-oxoglutarate + N(2)-acetyl-L-ornithine zwitterion <-> 2-acetamido-5-oxopentanoate + L-glutamate  (intracellular)
   Genes: Shew185_3754 or MetaCyc_GJ99_3874_MONOMER

4. N-acetyl-L-glutamate-5-semialdehyde:NADP+ 5-oxidoreductase (phosphrylating), EC 1.2.1.38
   H(+) + N-acetyl-L-gamma-glutamyl phosphate(3-) + NADPH <-> 2-acetamido-5-oxopentanoate + NADP(+) + phosphate  (intracellular)
   Genes: Shew185_4095 or MetaCyc_GJ99_4228_MONOMER

5. (S)-1-pyrroline-5-carboxylate:NADP+ oxidoreductase, EC 1.5.1.12
   2 H2O + (S)-1-pyrroline-5-carboxylate + NADP(+) <-> H(+) + NADPH + L-glutamate  (intracellular)
   Genes: Shew185_0880 or MetaCyc_GJ99_908_MONOMER

6. L-Glutamine amidohydrolase, EC 1.4.1.13, 1.4.7.1, 3.5.1.2, 3.5.1.38, 4.3.3.6, 6.3.5.4, 6.3.5.5
   H2O + L-glutamine zwitterion <-> NH4(+) + L-glutamate  (intracellular)
   Genes: Shew185_3050 or Shew185_0307 or Shew185_1165 or Shew185_2138 or MetaCyc_GJ99_840_MONOMER or MetaCyc_GJ99_1256_MONOMER or MetaCyc_GJ99_1766_MONOMER or MetaCyc_GJ99_2081_MONOMER or MetaCyc_GJ99_2946_MONOMER or MetaCyc_GJ99_3521_MONOMER or MetaCyc_GJ99_3819_MONOMER or MetaCyc_GJ99_1257_MONOMER or MetaCyc_GJ99_3148_MONOMER

7. (S)-1-pyrroline-5-carboxylate:NAD+ oxidoreductase, EC 1.5.1.-, 1.5.1.12
   2 H2O + (S)-1-pyrroline-5-carboxylate + NAD(+) <-> H(+) + NADH(2-) + L-glutamate  (intracellular)
   Genes: Shew185_0880

8. acetyl-CoA:L-glutamate N-acetyltransferase, EC 2.1.4.1, 2.3.1.1
   H(+) + CoA + N-acetyl-L-glutamate(2-) <-> acetyl-CoA(4-) + L-glutamate  (intracellular)
   Genes: Shew185_0379 or MetaCyc_GJ99_396_MONOMER

9. acetyl-CoA:putrescine N-acetyltransferase, EC 2.3.1.57
   H(+) + N-acetylputrescinium + CoA <-> putrescine + acetyl-CoA(4-)  (intracellular)
   Genes: Shew185_3353

10. S-adenosylmethioninamine:putrescine 3-aminopropyltransferase, EC 2.5.1.16
   H(+) + spermidine(3+) + 5'-S-methyl-5'-thioadenosine <-> putrescine + S-adenosylmethioninaminium  (intracellular)
   Genes: Shew185_0890 or MetaCyc_GJ99_918_MONOMER

11. S-adenosyl-L-methionine carboxy-lyase [(5-deoxy-5-adenosyl)(3-aminopropyl)methylsulfonium-forming], EC 4.1.1.50
   H(+) + S-adenosyl-L-methionine <-> CO(2) + S-adenosylmethioninaminium  (intracellular)
   Genes: Shew185_1762 or MetaCyc_GJ99_1809_MONOMER

12. S-adenosylmethioninamine:spermidine 3-aminopropyltransferase, EC 2.5.1.16, 2.5.1.22
   H(+) + 5'-S-methyl-5'-thioadenosine + spermine(4+) <-> spermidine(3+) + S-adenosylmethioninaminium  (intracellular)
   Genes: Shew185_0890 or MetaCyc_GJ99_3633_MONOMER

13. L-arginine carboxy-lyase (agmatine-forming), EC 4.1.1.19
   H(+) + L-argininium(1+) <-> CO(2) + agmatinium(2+)  (intracellular)
   Genes: Shew185_1761 or MetaCyc_GJ99_1808_MONOMER

14. Agmatine iminohydrolase, EC 3.5.3.12
   H2O + agmatinium(2+) <-> N-carbamoylputrescinium(1+) + NH4(+)  (intracellular)
   Genes: Shew185_3139 or MetaCyc_GJ99_3249_MONOMER

15. N-Carbamoylputrescine amidohydrolase, EC 3.5.1.53
   2 H(+) + N-carbamoylputrescinium(1+) + H2O <-> putrescine + CO(2) + NH4(+)  (intracellular)

16. N2-succinyl-L-arginine iminohydrolase (decarboxylating), EC 2.6.1.69, 3.5.3.23
   2 H(+) + N(2)-(3-carboxylatopropionyl)-L-arginine(1-) + 2 H2O <-> N(2)-succinyl-L-ornithinate(1-) + CO(2) + 2 NH4(+)  (intracellular)
   Genes: Shew185_2490 or MetaCyc_GJ99_2553_MONOMER

17. L-ornithine carboxy-lyase (putrescine-forming), EC 4.1.1.17
   H(+) + L-ornithinium(1+) <-> putrescine + CO(2)  (intracellular)
   Genes: Shew185_0465 or Shew185_4053 or MetaCyc_GJ99_4185_MONOMER

18. Carbon-dioxide:ammonia ligase (ADP-forming,carbamate-phosphorylating), EC 6.3.4.16
   3 H(+) + carbamoyl phosphate(2-) + 2 ADP + phosphate <-> CO(2) + NH4(+) + H2O + 2 ATP  (intracellular)
   Genes: MetaCyc_GJ99_3521_MONOMER

19. L-Proline,2-oxoglutarate:oxygen oxidoreductase (4-hydroxylating), EC 1.14.11.-, 1.14.11.2, 1.14.11.29
   CO(2) + succinate(2-) + trans-4-hydroxy-L-proline zwitterion <-> L-proline + 2-oxoglutarate + dioxygen  (intracellular)
   Genes: MetaCyc_GJ99_951_MONOMER or MetaCyc_GJ99_1849_MONOMER

20. L-erythro-4-hydroxyglutamate:2-oxoglutarate aminotransferase, EC 2.6.1.1, 2.6.1.23
   2-oxoglutarate + 4-hydroxy-L-glutamate(1-) <-> L-glutamate + D-4-hydroxy-2-oxoglutarate  (intracellular)
   Genes: Shew185_2282

21. D-4-Hydroxy-2-oxoglutarate glyoxylate-lyase, EC 4.1.1.3, 4.1.2.14, 4.1.3.16
   pyruvate + glyoxylate <-> D-4-hydroxy-2-oxoglutarate  (intracellular)
   Genes: Shew185_1091 or Shew185_1092 or Shew185_1093 or Shew185_2133

22. D-Aspartate:2-oxoglutarate aminotransferase, EC 2.6.1.21
   4-hydroxy-L-glutamate(1-) + oxaloacetate <-> D-4-hydroxy-2-oxoglutarate + D-aspartate(1-)  (intracellular)
   Genes: Shew185_2282

23. N-succinyl-L-glutamate amidohydrolase, EC 3.5.1.96
   succinate(2-) + L-glutamate <-> N-(3-carboxylatopropanoyl)-L-glutamate(3-) + H2O  (intracellular)
   Genes: Shew185_2148 or MetaCyc_GJ99_1421_MONOMER or MetaCyc_GJ99_2205_MONOMER or MetaCyc_GJ99_3836_MONOMER

24. N-succinyl-L-glutamate 5-semialdehyde:NAD+ oxidoreductase, EC 1.2.1.71
   2 H(+) + NADH(2-) + N-(3-carboxylatopropanoyl)-L-glutamate(3-) <-> N-succinyl-L-glutamic 5-semialdehyde(2-) + H2O + NAD(+)  (intracellular)
   Genes: Shew185_3752 or MetaCyc_GJ99_265_MONOMER or MetaCyc_GJ99_1012_MONOMER or MetaCyc_GJ99_1035_MONOMER or MetaCyc_GJ99_1187_MONOMER or MetaCyc_GJ99_3872_MONOMER

25. L-Proline:NAD+ 5-oxidoreductase, EC 1.5.1.2, 1.5.99.8
   H(+) + H(+) + NADH(2-) + (S)-1-pyrroline-5-carboxylate <-> L-proline + NAD(+)  (intracellular)
   Genes: Shew185_3041 or Shew185_0880

26. trans-4-Hydroxy-L-proline:NAD+ 5-oxidoreductase, EC 1.5.1.12, 1.5.1.2
   H(+) + H(+) + NADH(2-) + 1-pyrroline-3-hydroxy-5-carboxylate <-> NAD(+) + trans-4-hydroxy-L-proline zwitterion  (intracellular)
   Genes: Shew185_3041

27. trans-4-Hydroxy-L-proline:NADP+ 5-oxidoreductase, EC 1.5.1.12, 1.5.1.2
   H(+) + H(+) + NADPH + 1-pyrroline-3-hydroxy-5-carboxylate <-> NADP(+) + trans-4-hydroxy-L-proline zwitterion  (intracellular)
   Genes: Shew185_3041

28. trans-4-Hydroxy-L-proline:(acceptor) oxidoreductase, EC 1.5.-.-, 1.5.1.12, 1.5.99.8
   H(+) + FADH2 + 1-pyrroline-3-hydroxy-5-carboxylate <-> trans-4-hydroxy-L-proline zwitterion + FAD  (intracellular)
   Genes: Shew185_3041

29. L-Proline:NADP+ 5-oxidoreductase, EC 1.5.1.2
   2 H(+) + (S)-1-pyrroline-5-carboxylate + NADPH <-> L-proline + NADP(+)  (intracellular)
   Genes: Shew185_3041 or Shew185_0880 or MetaCyc_GJ99_3139_MONOMER

30. L-1-Pyrroline-3-hydroxy-5-carboxylate:NADP+ oxidoreductase, EC 1.5.1.12
   2 H2O + NADP(+) + 1-pyrroline-3-hydroxy-5-carboxylate <-> H(+) + 4-hydroxy-L-glutamate(1-) + NADPH  (intracellular)
   Genes: Shew185_0880

31. L-1-Pyrroline-3-hydroxy-5-carboxylate:NAD+ oxidoreductase, EC 1.5.1.-, 1.5.1.12
   2 H2O + NAD(+) + 1-pyrroline-3-hydroxy-5-carboxylate <-> H(+) + NADH(2-) + 4-hydroxy-L-glutamate(1-)  (intracellular)
   Genes: Shew185_0880 or MetaCyc_GJ99_908_MONOMER

32. L-erythro-4-Hydroxyglutamate:NAD+ oxidoreductase, EC 1.5.1.12, 1.5.99.8
   H2O + L-4-hydroxyglutamate semialdehyde + NAD(+) <-> 2 H(+) + NADH(2-) + 4-hydroxy-L-glutamate(1-)  (intracellular)
   Genes: Shew185_0880

33. L-Glutamate 5-semialdehyde:NAD+ oxidoreductase, EC 1.5.1.12
   H2O + L-glutamic 5-semialdehyde zwitterion + NAD(+) <-> 2 H(+) + NADH(2-) + L-glutamate  (intracellular)
   Genes: Shew185_0880

34. ATP:L-glutamate 5-phosphotransferase, EC 2.7.2.11
   ATP + L-glutamate <-> L-gamma-glutamyl phosphate(2-) + ADP  (intracellular)
   Genes: Shew185_3416 or Shew185_4284 or MetaCyc_GJ99_3536_MONOMER or MetaCyc_GJ99_4421_MONOMER

35. L-glutamate-5-semialdehyde:NADP+ 5-oxidoreductase (phosphorylating), EC 1.2.1.41
   H(+) + L-gamma-glutamyl phosphate(2-) + NADPH <-> L-glutamic 5-semialdehyde zwitterion + NADP(+) + phosphate  (intracellular)
   Genes: Shew185_3415 or Shew185_4285 or MetaCyc_GJ99_3535_MONOMER or MetaCyc_GJ99_4422_MONOMER

36. R03314
   H(+) + H2O + (S)-1-pyrroline-5-carboxylate <-> L-glutamic 5-semialdehyde zwitterion  (intracellular)

37. R07418, EC 1.2.1.-
   2 H(+) + 4-(L-gamma-glutamylamino)butanoate + NADPH <-> gamma-glutamyl-gamma-aminobutyraldehyde + H2O + NADP(+)  (intracellular)
   Genes: Shew185_1153 or MetaCyc_GJ99_1187_MONOMER

38. R07415, EC 1.4.3.-
   gamma-L-glutamylputrescinium(1+) + H2O + dioxygen <-> gamma-glutamyl-gamma-aminobutyraldehyde + NH4(+) + hydrogen peroxide  (intracellular)
   Genes: Shew185_1170 or MetaCyc_GJ99_1204_MONOMER

39. R07417, EC 1.2.1.-
   H(+) + H(+) + NADH(2-) + 4-(L-gamma-glutamylamino)butanoate <-> gamma-glutamyl-gamma-aminobutyraldehyde + H2O + NAD(+)  (intracellular)
   Genes: Shew185_1153

40. 4-aminobutanal:NAD+ 1-oxidoreductase, EC 1.2.1.-, 1.2.1.19, 1.2.1.3
   H2O + 4-ammoniobutanal + NAD(+) <-> 2 H(+) + NADH(2-) + 4-aminobutanoate  (intracellular)
   Genes: Shew185_0248

41. 4-Aminobutyraldehyde:NAD+ oxidoreductase, EC 1.2.1.3
   H2O + 4-ammoniobutanal + NADP(+) <-> 2 H(+) + 4-aminobutanoate + NADPH  (intracellular)
   Genes: Shew185_0248

42. 4-(Glutamylamino)butanoate amidohydrolase, EC 3.5.1.94
   4-(L-gamma-glutamylamino)butanoate + H2O <-> 4-aminobutanoate + L-glutamate  (intracellular)
   Genes: MetaCyc_GJ99_1198_MONOMER

43. L-Glutamate:NADP+ oxidoreductase (deaminating), EC 1.4.1.13, 1.4.1.2, 1.4.1.3, 1.4.1.4
   H2O + NADP(+) + L-glutamate <-> H(+) + NH4(+) + 2-oxoglutarate + NADPH  (intracellular)
   Genes: Shew185_1221 or Shew185_1222 or Shew185_2282 or Shew185_2433 or MetaCyc_GJ99_1256_MONOMER

44. N2-succinyl-L-ornithine:2-oxoglutarate 5-aminotransferase, EC 2.6.1.81
   N(2)-succinyl-L-ornithinate(1-) + 2-oxoglutarate <-> N-succinyl-L-glutamic 5-semialdehyde(2-) + L-glutamate  (intracellular)
   Genes: MetaCyc_GJ99_3874_MONOMER

45. N2-Acetyl-L-ornithine:L-glutamate N-acetyltransferase, EC 2.3.1.35
   L-ornithinium(1+) + N-acetyl-L-glutamate(2-) <-> N(2)-acetyl-L-ornithine zwitterion + L-glutamate  (intracellular)
   Genes: MetaCyc_GJ99_396_MONOMER

46. N2-Acetyl-L-ornithine amidohydrolase, EC 3.5.1.14, 3.5.1.16
   H2O + N(2)-acetyl-L-ornithine zwitterion <-> L-ornithinium(1+) + acetate  (intracellular)

47. Carbamoyl-phosphate:L-ornithine carbamoyltransferase, EC 2.1.3.3
   H(+) + L-citrulline zwitterion + phosphate <-> L-ornithinium(1+) + carbamoyl phosphate(2-)  (intracellular)
   Genes: Shew185_4093 or MetaCyc_GJ99_4226_MONOMER or MetaCyc_GJ99_1203_MONOMER

48. L-ornithine ammonia-lyase (cyclizing; L-proline-forming), EC 4.3.1.12
   L-ornithinium(1+) <-> L-proline + NH4(+)  (intracellular)

49. 4-Guanidinobutanamide amidohydrolase, EC 3.5.1.4
   H2O + 4-guanidiniumylbutanamide(1+) <-> 4-guanidinobutanoic acid zwitterion + NH4(+)  (intracellular)
   Genes: Shew185_3140 or MetaCyc_GJ99_3250_MONOMER

50. Creatinine iminohydrolase, EC 3.5.4.1, 3.5.4.21
   H(+) + creatinine + H2O <-> NH4(+) + N-methylhydantoin  (intracellular)
   Genes: Shew185_3086

51. ATP:carbamate phosphotransferase, EC 2.7.2.2
   2 H(+) + carbamoyl phosphate(2-) + ADP <-> CO(2) + NH4(+) + ATP  (intracellular)

52. L-Arginine:oxygen 2-oxidoreductase (decarboxylating), EC 1.13.12.1
   dioxygen + L-argininium(1+) <-> CO(2) + H2O + 4-guanidiniumylbutanamide(1+)  (intracellular)
   Genes: MetaCyc_GJ99_1808_MONOMER

53. L-proline:(acceptor) oxidoreductase, EC 1.5.99.8
   H(+) + AH2 + (S)-1-pyrroline-5-carboxylate <-> L-proline + an oxidized electron acceptor  (intracellular)
   Genes: Shew185_0880 or Shew185_3041 or MetaCyc_GJ99_908_MONOMER

54. R00135, EC 3.4.11.5
   H2O + a peptide <-> L-proline + a peptide  (intracellular)
   Genes: Shew185_0315

55. L-Arginine amidinohydrolase, EC 3.5.3.1
   H2O + L-argininium(1+) <-> L-ornithinium(1+) + urea  (intracellular)
   Genes: MetaCyc_GJ99_444_MONOMER

56. Agmatine amidinohydrolase, EC 3.5.3.11
   H2O + agmatinium(2+) <-> urea + putrescine  (intracellular)
   Genes: MetaCyc_GJ99_444_MONOMER

57. N-Acetylputrescine acetylhydrolase, EC 3.5.1.62
   putrescine + acetate <-> N-acetylputrescinium + H2O  (intracellular)
   Genes: Shew185_3353

58. glutamate putrescine ligase, EC 6.3.1.11
   H(+) + gamma-L-glutamylputrescinium(1+) + ADP + phosphate <-> putrescine + ATP + L-glutamate  (intracellular)
   Genes: MetaCyc_GJ99_1199_MONOMER or MetaCyc_GJ99_2195_MONOMER

59. N4-Acetylaminobutanal:NAD+ oxidoreductase, EC 1.2.1.3
   2 H(+) + NADH(2-) + 4-acetamidobutanoate <-> 4-acetamidobutanal + H2O + NAD(+)  (intracellular)
   Genes: Shew185_0248 or MetaCyc_GJ99_265_MONOMER or MetaCyc_GJ99_1012_MONOMER or MetaCyc_GJ99_1035_MONOMER or MetaCyc_GJ99_1187_MONOMER

60. ATP:N-acetyl-L-glutamate 5-phosphotransferase, EC 2.7.2.8
   ATP + N-acetyl-L-glutamate(2-) <-> N-acetyl-L-gamma-glutamyl phosphate(3-) + ADP  (intracellular)
   Genes: Shew185_4094 or MetaCyc_GJ99_4227_MONOMER

61. succinyl-CoA:L-arginine N2-succinyltransferase, EC 2.3.1.109
   H(+) + CoA + N(2)-(3-carboxylatopropionyl)-L-arginine(1-) <-> L-argininium(1+) + succinyl-CoA(5-)  (intracellular)
   Genes: Shew185_3753

62. 2-(Nomega-L-arginino)succinate arginine-lyase (fumarate-forming), EC 4.3.2.1
   L-argininium(1+) + fumarate(2-) <-> (N(omega)-L-arginino)succinate(1-)  (intracellular)
   Genes: Shew185_4091 or MetaCyc_GJ99_4224_MONOMER

63. L-Citrulline:L-aspartate ligase (AMP-forming), EC 6.3.4.5
   H(+) + diphosphate(3-) + AMP + (N(omega)-L-arginino)succinate(1-) <-> L-citrulline zwitterion + ATP + L-aspartate(1-)  (intracellular)
   Genes: Shew185_4092 or MetaCyc_GJ99_4225_MONOMER